One subsystem of 28037.232 (emmamglass/PATHGENN), a genome-scale metabolic model of Streptococcus mitis: 5 reactions and 6 genes.
The model file names no subsystems; reactions are grouped by the subsystem or pathway that their identifiers have in BiGG, VMH, KEGG or MetaCyc, so a group may be only a fragment of its pathway.
Gene identifiers with a prefix, such as sgw:D7D53_02675, appear to be sequence matches in KEGG and can belong to other species.

1. ATP:carbamate phosphotransferase, EC 2.7.2.2
   Carbamate + ATP <=> ADP + Carbamoylphosphate  (cytosol)
   Genes: haxi:HAALTHF_04080n or sgw:D7D53_02675 or std:SPPN_06340

2. ethylnitronate:oxygen 2-oxidoreductase (nitrite-forming), EC 1.13.12.16
   Ethylnitronate + O2 + H+ + FMNH2 <=> H2O + FMN + Acetaldehyde + Nitrite  (cytosol)
   Genes: abut:Ami103574_14870

3. ammonium-hydroxide:NADP+ oxidoreductase, EC 1.7.1.4
   Nitrite + 3 NADH + 4 H+ => NH4OH + H2O + 3 NAD  (cytosol)
   Genes: drt:Dret_1495 or hpk:Hprae_0884

4. Ammonia:ferredoxin oxidoreductase, EC 1.7.7.1
   2 H2O + NH3 + 6 Oxidizedferredoxin <=> 7 H+ + Nitrite + 6 Reducedferredoxin  (cytosol)

5. reduced ferredoxin:dinitrogen oxidoreductase (ATP-hydrolysing), EC 1.18.6.1
   N2 + 8 Reducedferredoxin + 16 H2O + 16 ATP <=> 8 Oxidizedferredoxin + H2 + 16 ADP + 16 Phosphate + 2 NH3 + 6 H+  (cytosol)

Genes: drt:Dret_1495, hpk:Hprae_0884, haxi:HAALTHF_04080n, sgw:D7D53_02675, std:SPPN_06340, abut:Ami103574_14870

Subsystem: Nitrogen metabolism